Pyrimidine synthesis in Escherichia coli P0302308 13
Subsystem of AGORA2 Escherichia coli P0302308 13, a genome-scale metabolic model of Escherichia coli P0302308 13, version 2.01. It holds 23 reactions and 17 genes.

- 2 ATP + L-glutamine + H2O + Bicarbonate -> 2 ADP + Carbamoyl phosphate + L-glutamate + 2 H+ + phosphate in the cytosol. Carbamoyl-Phosphate Synthase (Glutamine-Hydrolysing) (EC 6.3.5.5), encoded by 1116161.3.429_4.peg or 1116161.3.430_1.peg.
- L-aspartate + Carbamoyl phosphate -> N-Carbamoyl-L-aspartate + H+ + phosphate in the cytosol. aspartate carbamoyltransferase (EC 2.1.3.2), encoded by 1116161.3.4813_5.peg.
- (S)-dihydroorotate + H2O <-> N-Carbamoyl-L-aspartate + H+ in the cytosol. Dihydroorotase (EC 3.5.2.3), encoded by 1116161.3.1543_6.peg.
- ATP + L-glutamine + H2O + UTP -> ADP + CTP + L-glutamate + 2 H+ + phosphate in the cytosol. CTP Synthase (Glutamine) (EC 6.3.4.2), encoded by 1116161.3.3257_19.peg.
- (S)-dihydroorotate + Ubiquinone-8 -> Orotate + Ubiquinol-8 in the cytosol. dihydoorotic acid dehydrogenase (quinone8) (EC 1.3.5.2), encoded by 1116161.3.1424_7.peg.
- Orotate + 5-Phospho-alpha-D-ribose 1-diphosphate -> Orotidine 5-phosphate + Diphosphate in the cytosol. Orotidine-5-phosphate pyrophosphate phosphoribosyltransferase (EC 2.4.2.10), encoded by 1116161.3.4213_13.peg.
- H+ + Orotidine 5-phosphate -> CO2 + UMP in the cytosol. Orotidine-5-Phosphate Decarboxylase (EC 4.1.1.23), encoded by 1116161.3.1776_14.peg.
- (S)-dihydroorotate + Menaquinone 8 -> Menaquinol 8 + Orotate in the cytosol. dihydroorotic acid (menaquinone-8) (EC 1.3.5.2), encoded by 1116161.3.1424_7.peg.
- ATP + Uridine -> ADP + H+ + UMP in the cytosol. Uridine Kinase (ATP:Uridine) (EC 2.7.1.213, 2.7.1.48), encoded by ECP030230813_RS13265.
- Cytidine + dCTP -> CMP + dCDP + H+ in the cytosol. cytidine kinase (dCTP:Cytidine) (EC 2.7.1.48), encoded by ECP030230813_RS13265.
- Cytidine + dUTP -> CMP + dUDP + H+ in the cytosol. cytidine kinase (dUTP:Cytidine) (EC 2.7.1.48), encoded by ECP030230813_RS13265.
- Cytidine + dATP -> CMP + dADP + H+ in the cytosol. cytidine kinase (dATP:Cytidine) (EC 2.7.1.48), encoded by ECP030230813_RS13265.
- Cytidine + dGTP -> CMP + dGDP + H+ in the cytosol. cytidine kinase (dGTP:Cytidine) (EC 2.7.1.48), encoded by ECP030230813_RS13265.
- Cytidine + dTTP -> CMP + dTDP + H+ in the cytosol. cytidine kinase (dTTP:Cytidine) (EC 2.7.1.48), encoded by ECP030230813_RS13265.
- GTP + Uridine -> GDP + H+ + UMP in the cytosol. uridine kinase (GTP:Uridine) (EC 2.7.1.48), encoded by ECP030230813_RS13265.
- ITP(3-) + Uridine -> H+ + IDP(3-) + UMP in the cytosol. uridine kinase (ITP:Uridine) (EC 2.7.1.48), encoded by ECP030230813_RS13265.
- Uridine + UTP -> H+ + UDP + UMP in the cytosol. uridine kinase (UTP:Uridine) (EC 2.7.1.48), encoded by ECP030230813_RS13265.
- dCTP + Uridine -> dCDP + H+ + UMP in the cytosol. uridine kinase (dCTP:Uridine) (EC 2.7.1.48), encoded by ECP030230813_RS13265.
- dUTP + Uridine -> dUDP + H+ + UMP in the cytosol. uridine kinase (dUTP:Uridine) (EC 2.7.1.48), encoded by ECP030230813_RS13265.
- dATP + Uridine -> dADP + H+ + UMP in the cytosol. uridine kinase (dATP:Uridine) (EC 2.7.1.48), encoded by ECP030230813_RS13265.
- dGTP + Uridine -> dGDP + H+ + UMP in the cytosol. uridine kinase (dGTP:Uridine) (EC 2.7.1.48), encoded by ECP030230813_RS13265.
- dTTP + Uridine -> dTDP + H+ + UMP in the cytosol. uridine kinase (dTTP:Uridine) (EC 2.7.1.48), encoded by ECP030230813_RS13265.
- alpha-D-Ribose 5-phosphate + uracil <-> H2O + Pseudouridine 5-phosphate in the cytosol. yUMP synthetase (EC 4.2.1.70), encoded by (ECP030230813_RS19390 and ECP030230813_RS14485) or (ECP030230813_RS13860 and ECP030230813_RS02585 and ECP030230813_RS09340 and ECP030230813_RS15830 and ECP030230813_RS08620 and ECP030230813_RS08370).

Genes: 1116161.3.4813_5.peg, 1116161.3.429_4.peg, 1116161.3.430_1.peg, 1116161.3.3257_19.peg, 1116161.3.1424_7.peg, 1116161.3.1543_6.peg, 1116161.3.1776_14.peg, 1116161.3.4213_13.peg, ECP030230813_RS13265, ECP030230813_RS19390, ECP030230813_RS14485, ECP030230813_RS13860, ECP030230813_RS02585, ECP030230813_RS09340, ECP030230813_RS15830, ECP030230813_RS08620, ECP030230813_RS08370